Pathway: Nucleotide metabolism - Pectobacterium araliae
KEGG pathway parl01232
Organism: Pectobacterium araliae (Prokaryotes > Bacteria > Enterobacteria > Pectobacterium)
Genes are placed on KEGG's reference pathway by orthology. The organism may not use every step.
Only part of this genome's gene assignments is listed here.
Class: Pathway map

Deoxyribonucleotide biosynthesis, ADP/GDP/CDP/UDP => dATP/dGTP/dCTP/dUTP (module M00053, complete in this genome):
(1) ADP => dADP. dADP + Thioredoxin disulfide + H2O <=> Thioredoxin + ADP (R02017, EC 1.17.4.1). Catalysed by ribonucleoside-diphosphate reductase alpha chain: nrdA (PEC302110_10790), nrdE (PEC302110_29240); ribonucleoside-diphosphate reductase beta chain: nrdB (PEC302110_10780), nrdF (PEC302110_29250).
(2) dADP <=> dATP. ATP + dADP <=> ADP + dATP (R01137, EC 2.7.4.6). Catalysed by nucleoside-diphosphate kinase: ndk (PEC302110_28160).
(3) New starting compound: GDP => dGDP. dGDP + Thioredoxin disulfide + H2O <=> GDP + Thioredoxin (R02019, EC 1.17.4.1). Catalysed by ribonucleoside-diphosphate reductase alpha chain: nrdA, nrdE; ribonucleoside-diphosphate reductase beta chain: nrdB, nrdF.
(4) dGDP <=> dGTP. ATP + dGDP <=> ADP + dGTP (R01857, EC 2.7.4.6). Catalysed by nucleoside-diphosphate kinase: ndk.
(5) New starting compound: CDP => dCDP. dCDP + Thioredoxin disulfide + H2O <=> Thioredoxin + CDP (R02024, EC 1.17.4.1). Catalysed by ribonucleoside-diphosphate reductase alpha chain: nrdA, nrdE; ribonucleoside-diphosphate reductase beta chain: nrdB, nrdF.
(6) dCDP <=> dCTP. ATP + dCDP <=> ADP + dCTP (R02326, EC 2.7.4.6). Catalysed by nucleoside-diphosphate kinase: ndk.
(7) New starting compound: UDP <=> dUDP. dUDP + Thioredoxin disulfide + H2O <=> Thioredoxin + UDP (R02018, EC 1.17.4.1). Catalysed by ribonucleoside-diphosphate reductase alpha chain: nrdA, nrdE; ribonucleoside-diphosphate reductase beta chain: nrdB, nrdF.
(8) dUDP <=> dUTP. ATP + dUDP <=> ADP + dUTP (R02331, EC 2.7.4.6). Catalysed by nucleoside-diphosphate kinase: ndk.

Guanine ribonucleotide biosynthesis, IMP => GDP,GTP (module M00050, complete in this genome):
(1) IMP => Xanthosine 5'-phosphate. IMP + NAD+ + H2O <=> Xanthosine 5'-phosphate + NADH + H+ (R01130, EC 1.1.1.205). Catalysed by IMP dehydrogenase: guaB (PEC302110_28020).
(2) Xanthosine 5'-phosphate => GMP. ATP + Xanthosine 5'-phosphate + Ammonia <=> AMP + Diphosphate + GMP (R01230, EC 6.3.5.2). Catalysed by GMP synthase (glutamine-hydrolysing): guaA (PEC302110_28010). Alternatively: ATP + Xanthosine 5'-phosphate + L-Glutamine + H2O <=> AMP + Diphosphate + GMP + L-Glutamate (R01231, EC 6.3.5.2). Catalysed by GMP synthase (glutamine-hydrolysing): guaA.
(3) GMP <=> GDP. ATP + GMP <=> ADP + GDP (R00332, EC 2.7.4.8). Catalysed by guanylate kinase: gmk (PEC302110_40290).
(4) GDP <=> GTP. ATP + GDP <=> ADP + GTP (R00330, EC 2.7.4.6). Catalysed by nucleoside-diphosphate kinase: ndk.

Pyrimidine ribonucleotide biosynthesis, UMP => UDP/UTP,CDP/CTP (module M00052, complete in this genome):
(1) UMP <=> UDP. ATP + UMP <=> ADP + UDP (R00158, EC 2.7.4.22). Catalysed by uridylate kinase: pyrH (PEC302110_09230).
(2) UDP <=> UTP. ATP + UDP <=> ADP + UTP (R00156, EC 2.7.4.6). Catalysed by nucleoside-diphosphate kinase: ndk.
(3) UTP => CTP. ATP + UTP + Ammonia <=> ADP + Orthophosphate + CTP (R00571, EC 6.3.4.2). Catalysed by CTP synthase: pyrG (PEC302110_31540). Alternatively: ATP + UTP + L-Glutamine + H2O <=> ADP + Orthophosphate + CTP + L-Glutamate (R00573, EC 6.3.4.2). Catalysed by CTP synthase: pyrG.
(4) CTP <=> CDP. ATP + CDP <=> ADP + CTP (R00570, EC 2.7.4.6). Catalysed by nucleoside-diphosphate kinase: ndk.

Pyrimidine deoxyribonucleotide biosynthesis, UDP => dTTP (module M00938, complete in this genome):
(1) UDP <=> dUDP. Reaction R02018 (nrdA, nrdE, nrdB, nrdF), as in step 7 of module M00053.
(2) dUDP <=> dUTP. Reaction R02331 (ndk), as in step 8 of module M00053.
(3) dUTP => dUMP. dUTP + H2O <=> dUMP + Diphosphate (R02100, EC 3.6.1.23). Catalysed by dUTP diphosphatase: dut (PEC302110_00780).
(4) dUMP => dTMP. Reaction R02101 or R06613.
(5) dTMP => dTDP. ATP + dTMP <=> ADP + dTDP (R02094, EC 2.7.4.9). Catalysed by dTMP kinase: tmk (PEC302110_24020).
(6) dTDP <=> dTTP. ATP + dTDP <=> ADP + dTTP (R02093, EC 2.7.4.6). Catalysed by nucleoside-diphosphate kinase: ndk.

Adenine ribonucleotide biosynthesis, IMP => ADP,ATP (module M00049, complete in this genome):
(1) IMP => N6-(1,2-Dicarboxyethyl)-AMP. Reaction R01135.
(2) N6-(1,2-Dicarboxyethyl)-AMP => AMP. N6-(1,2-Dicarboxyethyl)-AMP <=> Fumarate + AMP (R01083, EC 4.3.2.2). Catalysed by adenylosuccinate lyase: purB_2 (PEC302110_18660).
(3) AMP <=> ADP. ATP + AMP <=> 2 ADP (R00127, EC 2.7.4.3). Catalysed by adenylate kinase: adk (PEC302110_10630).
(4) ADP <=> ATP. ATP + NDP <=> ADP + Nucleoside triphosphate (R00331, EC 2.7.4.6). Catalysed by nucleoside-diphosphate kinase: ndk.

Adenine ribonucleotide degradation, AMP => Urate (module M00958, partly present):
(1) AMP => IMP. Reaction R00181.
(2) IMP => Inosine. IMP + H2O <=> Inosine + Orthophosphate (R01126, EC 3.1.3.5, 3.1.3.-). Catalysed by 5'-nucleotidase / UDP-sugar diphosphatase: ushA (PEC302110_10660); GMP/IMP 5'-nucleotidase: yrfG (PEC302110_02720).
(3) From the substrate of step 1: AMP => Adenosine. AMP + H2O <=> Adenosine + Orthophosphate (R00183, EC 3.1.3.5). Catalysed by 5'-nucleotidase / UDP-sugar diphosphatase: ushA.
(4) Adenosine => Inosine. Adenosine + H2O <=> Inosine + Ammonia (R01560, EC 3.5.4.4). Catalysed by adenosine deaminase: add (PEC302110_20290); purine-nucleoside/S-methyl-5'-thioadenosine phosphorylase / adenosine deaminase: yfiH (PEC302110_29420).
(5) Inosine <=> Hypoxanthine. Inosine + Orthophosphate <=> Hypoxanthine + alpha-D-Ribose 1-phosphate (R01863, EC 2.4.2.1). Catalysed by purine-nucleoside phosphorylase: deoD (PEC302110_06380); purine-nucleoside/S-methyl-5'-thioadenosine phosphorylase / adenosine deaminase: yfiH; purine/pyrimidine-nucleoside phosphorylase: ppnP (PEC302110_09770).
(6) Hypoxanthine => Xanthine. Reaction R01768 or R01769.
(7) Xanthine => Urate. Reaction R02103 or R02107.

Guanine ribonucleotide degradation, GMP => Urate (module M00959, partly present):
(1) GMP => Guanosine. GMP + H2O <=> Guanosine + Orthophosphate (R01227, EC 3.1.3.5, 3.1.3.-). Catalysed by 5'-nucleotidase / UDP-sugar diphosphatase: ushA; GMP/IMP 5'-nucleotidase: yrfG.
(2) Guanosine <=> Guanine. Guanosine + Orthophosphate <=> Guanine + alpha-D-Ribose 1-phosphate (R02147, EC 2.4.2.1). Catalysed by purine-nucleoside phosphorylase: deoD; purine-nucleoside/S-methyl-5'-thioadenosine phosphorylase / adenosine deaminase: yfiH; purine/pyrimidine-nucleoside phosphorylase: ppnP.
(3) Guanine => Xanthine. Reaction R01676.
(4) Xanthine => Urate. Reaction R02103 or R02107.

Further reactions:
* AMP => Adenine. AMP + H2O <=> Adenine + D-Ribose 5-phosphate (R00182, EC 3.2.2.4). Catalysed by AMP nucleosidase: amn (PEC302110_13930); pyrimidine/purine-5'-nucleotide nucleosidase: ppnN (PEC302110_09100).
* Adenine <=> AMP. AMP + Diphosphate <=> Adenine + 5-Phospho-alpha-D-ribose 1-diphosphate (R00190, EC 2.4.2.7). Catalysed by adenine phosphoribosyltransferase: apt (PEC302110_10580).
* Hypoxanthine => IMP. IMP + Diphosphate <=> Hypoxanthine + 5-Phospho-alpha-D-ribose 1-diphosphate (R01132, EC 2.4.2.8). Catalysed by hypoxanthine phosphoribosyltransferase: hpt (PEC302110_29180).
* dGTP => Deoxyguanosine. dGTP + H2O <=> Deoxyguanosine + Triphosphate (R01856, EC 3.1.5.1). Catalysed by dGTPase: dgt (PEC302110_28930).
* dGMP => Deoxyguanosine. dGMP + H2O <=> Deoxyguanosine + Orthophosphate (R01968, EC 3.1.3.5, 3.1.3.89). Catalysed by 5'-deoxynucleotidase: yfbR (PEC302110_26180); 5'-nucleotidase / UDP-sugar diphosphatase: ushA.
* Deoxyguanosine <=> Guanine. Deoxyguanosine + Orthophosphate <=> Guanine + 2-Deoxy-D-ribose 1-phosphate (R01969, EC 2.4.2.1). Catalysed by purine-nucleoside phosphorylase: deoD.
* Guanine => GMP. GMP + Diphosphate <=> Guanine + 5-Phospho-alpha-D-ribose 1-diphosphate (R01229, EC 2.4.2.22, 2.4.2.8). Catalysed by hypoxanthine phosphoribosyltransferase: hpt; xanthine phosphoribosyltransferase: gpt (PEC302110_30450).
* dGMP <=> dGDP. ATP + dGMP <=> ADP + dGDP (R02090, EC 2.7.4.8). Catalysed by guanylate kinase: gmk.
* CMP => Cytosine. CMP + H2O <=> Cytosine + D-Ribose 5-phosphate (R00510, EC 3.2.2.10). Catalysed by pyrimidine/purine-5'-nucleotide nucleosidase: ppnN.
* Uracil => UMP. UMP + Diphosphate <=> Uracil + 5-Phospho-alpha-D-ribose 1-diphosphate (R00966, EC 2.4.2.9). Catalysed by uracil phosphoribosyltransferase: upp (PEC302110_11070).
* UMP => Uridine. UMP + H2O <=> Uridine + Orthophosphate (R00963, EC 3.1.3.5). Catalysed by 5'-nucleotidase / UDP-sugar diphosphatase: ushA.
* Uridine => UMP. ATP + Uridine <=> ADP + UMP (R00964, EC 2.7.1.48). Catalysed by uridine kinase: udk (PEC302110_12600).
* UMP => Uracil. UMP + H2O <=> Uracil + D-Ribose 5-phosphate (R12955, EC 3.2.2.10). Catalysed by pyrimidine/purine-5'-nucleotide nucleosidase: ppnN.
* Uridine => UMP. GTP + Uridine <=> GDP + UMP (R00968, EC 2.7.1.48). Catalysed by uridine kinase: udk.
* Uridine <=> Uracil. Uridine + Orthophosphate <=> Uracil + alpha-D-Ribose 1-phosphate (R01876, EC 2.4.2.2, 2.4.2.3). Catalysed by uridine phosphorylase: udp (PEC302110_01190); purine/pyrimidine-nucleoside phosphorylase: ppnP.
* CMP => Cytidine. CMP + H2O <=> Cytidine + Orthophosphate (R00511, EC 3.1.3.5). Catalysed by 5'-nucleotidase / UDP-sugar diphosphatase: ushA.
* Cytidine => CMP. ATP + Cytidine <=> ADP + CMP (R00513, EC 2.7.1.48). Catalysed by uridine kinase: udk.
* CMP <=> CDP. ATP + CMP <=> ADP + CDP (R00512, EC 2.7.4.25). Catalysed by CMP/dCMP kinase: cmk (PEC302110_17290).
* Cytidine => CMP. GTP + Cytidine <=> GDP + CMP (R00517, EC 2.7.1.48). Catalysed by uridine kinase: udk.
* Cytidine => Uridine. Cytidine + H2O <=> Uridine + Ammonia (R01878, EC 3.5.4.5). Catalysed by cytidine deaminase: cdd (PEC302110_15370).
* Cytidine <=> Cytosine. Cytidine + Orthophosphate <=> Cytosine + alpha-D-Ribose 1-phosphate (R02296, EC 2.4.2.2). Catalysed by purine/pyrimidine-nucleoside phosphorylase: ppnP.
* dUMP => dUDP. ATP + dUMP <=> ADP + dUDP (R02098, EC 2.7.4.9). Catalysed by dTMP kinase: tmk.
* dUMP => Deoxyuridine. dUMP + H2O <=> Deoxyuridine + Orthophosphate (R02102, EC 3.1.3.5, 3.1.3.89). Catalysed by 5'-deoxynucleotidase: yfbR; 5'-nucleotidase / UDP-sugar diphosphatase: ushA.
* dCMP => Deoxycytidine. dCMP + H2O <=> Deoxycytidine + Orthophosphate (R01664, EC 3.1.3.5, 3.1.3.89). Catalysed by 5'-deoxynucleotidase: yfbR; 5'-nucleotidase / UDP-sugar diphosphatase: ushA.
* dCMP <=> dCDP. ATP + dCMP <=> ADP + dCDP (R01665, EC 2.7.4.25). Catalysed by CMP/dCMP kinase: cmk.
* Deoxycytidine => Deoxyuridine. Deoxycytidine + H2O <=> Deoxyuridine + Ammonia (R02485, EC 3.5.4.5). Catalysed by cytidine deaminase: cdd.
* dCTP => dUTP. dCTP + H2O <=> dUTP + Ammonia (R02325, EC 3.5.4.13). Catalysed by dCTP deaminase: dcd (PEC302110_12610).
* dTMP => Thymidine. dTMP + H2O <=> Thymidine + Orthophosphate (R01569, EC 3.1.3.5, 3.1.3.89). Catalysed by 5'-deoxynucleotidase: yfbR; 5'-nucleotidase / UDP-sugar diphosphatase: ushA.
* dTMP => Thymine. dTMP + H2O <=> Thymine + 2-Deoxy-D-ribose 1-phosphate (R12956, EC 3.2.2.10). Catalysed by pyrimidine/purine-5'-nucleotide nucleosidase: ppnN.
* Thymidine <=> Thymine. Thymidine + Orthophosphate <=> Thymine + 2-Deoxy-D-ribose 1-phosphate (R01570, EC 2.4.2.2, 2.4.2.4). Catalysed by thymidine phosphorylase: deoA (PEC302110_06360); purine/pyrimidine-nucleoside phosphorylase: ppnP.
* dTTP => dTMP. dTTP + H2O <=> dTMP + Diphosphate (R11323, EC 3.6.1.9). Catalysed by nucleoside triphosphate diphosphatase: mazG (PEC302110_31550).
* Adenosine <=> Adenine. Adenosine + Orthophosphate <=> Adenine + alpha-D-Ribose 1-phosphate (R01561, EC 2.4.2.1). Catalysed by purine-nucleoside phosphorylase: deoD; purine-nucleoside/S-methyl-5'-thioadenosine phosphorylase / adenosine deaminase: yfiH; purine/pyrimidine-nucleoside phosphorylase: ppnP.
* Xanthine => Xanthosine 5'-phosphate. Xanthosine 5'-phosphate + Diphosphate <=> Xanthine + 5-Phospho-alpha-D-ribose 1-diphosphate (R02142, EC 2.4.2.22, 2.4.2.8). Catalysed by hypoxanthine phosphoribosyltransferase: hpt; xanthine phosphoribosyltransferase: gpt.
* Xanthosine 5'-phosphate => Xanthosine. Xanthosine 5'-phosphate + H2O <=> Xanthosine + Orthophosphate (R02719, EC 3.1.3.5). Catalysed by 5'-nucleotidase / UDP-sugar diphosphatase: ushA.
* Xanthosine <=> Xanthine. Xanthosine + Orthophosphate <=> Xanthine + alpha-D-Ribose 1-phosphate (R02297, EC 2.4.2.1). Catalysed by purine-nucleoside phosphorylase: deoD; purine/pyrimidine-nucleoside phosphorylase: ppnP.
* ATP => AMP. ATP + H2O <=> AMP + Diphosphate (R00087, EC 3.6.1.9). Catalysed by nucleoside triphosphate diphosphatase: mazG.
* ATP => dATP. ATP + Formate <=> dATP + CO2 + H2O (R11634, EC 1.1.98.6). Catalysed by ribonucleoside-triphosphate reductase (formate): nrdD (PEC302110_36120).
* GTP => GMP. GTP + H2O <=> GMP + Diphosphate (R00426, EC 3.6.1.9). Catalysed by nucleoside triphosphate diphosphatase: mazG.
* GTP => dGTP. GTP + Formate <=> dGTP + CO2 + H2O (R11633, EC 1.1.98.6). Catalysed by ribonucleoside-triphosphate reductase (formate): nrdD.
* UTP => UMP. UTP + H2O <=> UMP + Diphosphate (R00662, EC 3.6.1.9). Catalysed by nucleoside triphosphate diphosphatase: mazG.
* UTP => dUTP. UTP + Formate <=> dUTP + CO2 + H2O (R11635, EC 1.1.98.6). Catalysed by ribonucleoside-triphosphate reductase (formate): nrdD.
* CTP => CMP. CTP + H2O <=> CMP + Diphosphate (R00515, EC 3.6.1.9). Catalysed by nucleoside triphosphate diphosphatase: mazG.
* CTP => dCTP. CTP + Formate <=> dCTP + CO2 + H2O (R11636, EC 1.1.98.6). Catalysed by ribonucleoside-triphosphate reductase (formate): nrdD.
* dIDP <=> dITP. ATP + dIDP <=> ADP + dITP (R03530, EC 2.7.4.6). Catalysed by nucleoside-diphosphate kinase: ndk.
* 2'-Deoxyinosine 5'-phosphate => Deoxyinosine. 2'-Deoxyinosine 5'-phosphate + H2O <=> Deoxyinosine + Orthophosphate (R12958, EC 3.1.3.5, 3.1.3.89). Catalysed by 5'-deoxynucleotidase: yfbR; 5'-nucleotidase / UDP-sugar diphosphatase: ushA.
* Deoxyinosine <=> Hypoxanthine. Deoxyinosine + Orthophosphate <=> Hypoxanthine + 2-Deoxy-D-ribose 1-phosphate (R02748, EC 2.4.2.1). Catalysed by purine-nucleoside phosphorylase: deoD.
* XTP => XDP. XTP + H2O <=> XDP + Orthophosphate (R12589, EC 3.6.1.73). Catalysed by inosine/xanthosine triphosphatase: yjjX (PEC302110_05260).
* ITP => IDP. ITP + H2O <=> IDP + Orthophosphate (R00719, EC 3.6.1.73). Catalysed by inosine/xanthosine triphosphatase: yjjX.
* IDP <=> ITP. ATP + IDP <=> ADP + ITP (R00722, EC 2.7.4.6). Catalysed by nucleoside-diphosphate kinase: ndk.
* dAMP <=> dADP. ATP + dAMP <=> ADP + dADP (R01547, EC 2.7.4.3). Catalysed by adenylate kinase: adk.
* dAMP => Deoxyadenosine. dAMP + H2O <=> Deoxyadenosine + Orthophosphate (R02088, EC 3.1.3.5, 3.1.3.89). Catalysed by 5'-deoxynucleotidase: yfbR; 5'-nucleotidase / UDP-sugar diphosphatase: ushA.
* Deoxyadenosine => Deoxyinosine. Deoxyadenosine + H2O <=> Deoxyinosine + Ammonia (R02556, EC 3.5.4.4). Catalysed by adenosine deaminase: add.
* Deoxyadenosine <=> Adenine. Deoxyadenosine + Orthophosphate <=> Adenine + 2-Deoxy-D-ribose 1-phosphate (R02557, EC 2.4.2.1). Catalysed by purine-nucleoside phosphorylase: deoD.

Modules complete in this genome:
* Adenine ribonucleotide biosynthesis, IMP => ADP,ATP (M00049)
* Guanine ribonucleotide biosynthesis, IMP => GDP,GTP (M00050)
* Pyrimidine ribonucleotide biosynthesis, UMP => UDP/UTP,CDP/CTP (M00052)
* Deoxyribonucleotide biosynthesis, ADP/GDP/CDP/UDP => dATP/dGTP/dCTP/dUTP (M00053)
* Pyrimidine deoxyribonucleotide biosynthesis, UDP => dTTP (M00938)
